One subsystem of Model Exported from COBRA Toolbox (emilpaulitz/PCM), a genome-scale metabolic model of an organism or community that the file does not name: 4 reactions and 4 genes.

1. aldose reductase (methylglyoxal)
   NADPH + H+, proton + Methylglyoxal -> NADP+ + Hydroxyacetone  (chloroplast)
   Genes: ATBla_1_1G37930
   Note: Imported from aragem model, gpr from Uniprot

2. aldose reductase (methylglyoxal)
   NADPH + H+, proton + Methylglyoxal -> NADP+ + Hydroxyacetone  (chloroplast)
   Genes: ATBla_1_3G53920
   Note: Imported from aragem model, gpr from Uniprot

3. aldose reductase (methylglyoxal)
   NADPH + H+, proton + Methylglyoxal -> NADP+ + Hydroxyacetone  (chloroplast)
   Genes: ATBla_1_4G26780
   Note: Imported from aragem model, gpr from Uniprot

4. aldose reductase (methylglyoxal)
   NADPH + H+, proton + Methylglyoxal -> NADP+ + Hydroxyacetone  (chloroplast)
   Genes: ATBla_1_5G13730
   Note: Imported from aragem model, gpr from Uniprot

Genes: ATBla_1_1G37930, ATBla_1_3G53920, ATBla_1_4G26780, ATBla_1_5G13730

Subsystem: MetaCyc:detoxification of reactive carbonyls in chloroplasts